One subsystem of tarmodelcandida (hongzhonglu/AlphaGEM), a genome-scale metabolic model of an organism or community that the file does not name: 188 reactions (part 2 of 2).

97. triglyceride (1-16:1, 2-16:1, 3-18:1) [endoplasmic reticulum membrane] SLIME rxn
   triglyceride (1-16:1, 2-16:1, 3-18:1) [erm] -> 0.829342 triglyceride backbone [erm] + 0.508826 C16:1 chain [cytosol] + 0.282467 C18:1 chain [cytosol]
   Note: pseudo-reaction part of the SLIMEr formalism (PR #112); units in mg/gDWh

98. triglyceride (1-16:1, 2-18:1, 3-18:1) [endoplasmic reticulum membrane] SLIME rxn
   triglyceride (1-16:1, 2-18:1, 3-18:1) [erm] -> 0.857395 triglyceride backbone [erm] + 0.254413 C16:1 chain [cytosol] + 0.564934 C18:1 chain [cytosol]
   Note: pseudo-reaction part of the SLIMEr formalism (PR #112); units in mg/gDWh

99. triglyceride (1-18:0, 2-16:1, 3-18:1) [endoplasmic reticulum membrane] SLIME rxn
   triglyceride (1-18:0, 2-16:1, 3-18:1) [erm] -> 0.859411 triglyceride backbone [erm] + 0.254413 C16:1 chain [cytosol] + 0.284483 C18:0 chain [cytosol] + 0.282467 C18:1 chain [cytosol]
   Note: pseudo-reaction part of the SLIMEr formalism (PR #112); units in mg/gDWh

100. triglyceride (1-18:0, 2-18:1, 3-18:1) [endoplasmic reticulum membrane] SLIME rxn
   triglyceride (1-18:0, 2-18:1, 3-18:1) [erm] -> 0.887465 triglyceride backbone [erm] + 0.284483 C18:0 chain [cytosol] + 0.564934 C18:1 chain [cytosol]
   Note: pseudo-reaction part of the SLIMEr formalism (PR #112); units in mg/gDWh

101. triglyceride (1-18:1, 2-16:1, 3-18:1) [endoplasmic reticulum membrane] SLIME rxn
   triglyceride (1-18:1, 2-16:1, 3-18:1) [erm] -> 0.857395 triglyceride backbone [erm] + 0.254413 C16:1 chain [cytosol] + 0.564934 C18:1 chain [cytosol]
   Note: pseudo-reaction part of the SLIMEr formalism (PR #112); units in mg/gDWh

102. triglyceride (1-18:1, 2-18:1, 3-18:1) [endoplasmic reticulum membrane] SLIME rxn
   triglyceride (1-18:1, 2-18:1, 3-18:1) [erm] -> 0.885449 triglyceride backbone [erm] + 0.8474 C18:1 chain [cytosol]
   Note: pseudo-reaction part of the SLIMEr formalism (PR #112); units in mg/gDWh

103. ceramide-1 (C24) [Golgi] SLIME rxn
   ceramide-1 (C24) [Golgi apparatus] -> 0.652142 ceramide backbone [Golgi apparatus] + 0.284483 C18:0 chain [cytosol] + 0.368644 C24:0 chain [cytosol]
   Note: pseudo-reaction part of the SLIMEr formalism (PR #112); units in mg/gDWh

104. ceramide-1 (C26) [Golgi] SLIME rxn
   ceramide-1 (C26) [Golgi apparatus] -> 0.680196 ceramide backbone [Golgi apparatus] + 0.284483 C18:0 chain [cytosol] + 0.396698 C26:0 chain [cytosol]
   Note: pseudo-reaction part of the SLIMEr formalism (PR #112); units in mg/gDWh

105. ceramide-2 (C24) [Golgi] SLIME rxn
   ceramide-2 (C24) [Golgi apparatus] -> 0.668141 ceramide backbone [Golgi apparatus] + 0.284483 C18:0 chain [cytosol] + 0.368644 C24:0 chain [cytosol]
   Note: pseudo-reaction part of the SLIMEr formalism (PR #112); units in mg/gDWh

106. ceramide-2 (C26) [Golgi] SLIME rxn
   ceramide-2 (C26) [Golgi apparatus] -> 0.696195 ceramide backbone [Golgi apparatus] + 0.284483 C18:0 chain [cytosol] + 0.396698 C26:0 chain [cytosol]
   Note: pseudo-reaction part of the SLIMEr formalism (PR #112); units in mg/gDWh

107. ceramide-2' (C24) [Golgi] SLIME rxn
   ceramide-2' (C24) [Golgi apparatus] -> 0.668141 ceramide backbone [Golgi apparatus] + 0.284483 C18:0 chain [cytosol] + 0.368644 C24:0 chain [cytosol]
   Note: pseudo-reaction part of the SLIMEr formalism (PR #112); units in mg/gDWh

108. ceramide-2' (C26) [Golgi] SLIME rxn
   ceramide-2' (C26) [Golgi apparatus] -> 0.696195 ceramide backbone [Golgi apparatus] + 0.284483 C18:0 chain [cytosol] + 0.396698 C26:0 chain [cytosol]
   Note: pseudo-reaction part of the SLIMEr formalism (PR #112); units in mg/gDWh

109. ceramide-3 (C24) [Golgi] SLIME rxn
   ceramide-3 (C24) [Golgi apparatus] -> 0.684141 ceramide backbone [Golgi apparatus] + 0.284483 C18:0 chain [cytosol] + 0.368644 C24:0 chain [cytosol]
   Note: pseudo-reaction part of the SLIMEr formalism (PR #112); units in mg/gDWh

110. ceramide-3 (C26) [Golgi] SLIME rxn
   ceramide-3 (C26) [Golgi apparatus] -> 0.712194 ceramide backbone [Golgi apparatus] + 0.284483 C18:0 chain [cytosol] + 0.396698 C26:0 chain [cytosol]
   Note: pseudo-reaction part of the SLIMEr formalism (PR #112); units in mg/gDWh

111. ceramide-4 (C24) [Golgi] SLIME rxn
   ceramide-4 (C24) [Golgi apparatus] -> 0.70014 ceramide backbone [Golgi apparatus] + 0.284483 C18:0 chain [cytosol] + 0.368644 C24:0 chain [cytosol]
   Note: pseudo-reaction part of the SLIMEr formalism (PR #112); units in mg/gDWh

112. ceramide-4 (C26) [Golgi] SLIME rxn
   ceramide-4 (C26) [Golgi apparatus] -> 0.728194 ceramide backbone [Golgi apparatus] + 0.284483 C18:0 chain [cytosol] + 0.396698 C26:0 chain [cytosol]
   Note: pseudo-reaction part of the SLIMEr formalism (PR #112); units in mg/gDWh

113. phytosphingosine [endoplasmic reticulum] SLIME rxn
   phytosphingosine [er] -> 0.317513 long-chain base backbone [er] + 0.284483 C18:0 chain [cytosol]
   Note: pseudo-reaction part of the SLIMEr formalism (PR #112); units in mg/gDWh

114. phytosphingosine 1-phosphate [endoplasmic reticulum] SLIME rxn
   phytosphingosine 1-phosphate [er] -> 0.397493 long-chain base phosphate backbone [er] + 0.284483 C18:0 chain [cytosol]
   Note: pseudo-reaction part of the SLIMEr formalism (PR #112); units in mg/gDWh

115. sphinganine [endoplasmic reticulum] SLIME rxn
   sphinganine [er] -> 0.302521 long-chain base backbone [er] + 0.284483 C18:0 chain [cytosol]
   Note: pseudo-reaction part of the SLIMEr formalism (PR #112); units in mg/gDWh

116. sphinganine 1-phosphate [endoplasmic reticulum] SLIME rxn
   sphinganine 1-phosphate [er] -> 0.380485 long-chain base phosphate backbone [er] + 0.284483 C18:0 chain [cytosol]
   Note: pseudo-reaction part of the SLIMEr formalism (PR #112); units in mg/gDWh

117. phosphatidate (1-16:0, 2-16:1) [endoplasmic reticulum membrane] SLIME rxn
   phosphatidate (1-16:0, 2-16:1) [erm] -> 0.64487 phosphatidate backbone [erm] + 0.256429 C16:0 chain [cytosol] + 0.254413 C16:1 chain [cytosol]
   Note: pseudo-reaction part of the SLIMEr formalism (PR #112); units in mg/gDWh

118. phosphatidate (1-16:0, 2-18:1) [endoplasmic reticulum membrane] SLIME rxn
   phosphatidate (1-16:0, 2-18:1) [erm] -> 0.67494 phosphatidate backbone [erm] + 0.256429 C16:0 chain [cytosol] + 0.282467 C18:1 chain [cytosol]
   Note: pseudo-reaction part of the SLIMEr formalism (PR #112); units in mg/gDWh

119. phosphatidate (1-16:1, 2-16:1) [endoplasmic reticulum membrane] SLIME rxn
   phosphatidate (1-16:1, 2-16:1) [erm] -> 0.64487 phosphatidate backbone [erm] + 0.508826 C16:1 chain [cytosol]
   Note: pseudo-reaction part of the SLIMEr formalism (PR #112); units in mg/gDWh

120. phosphatidate (1-16:1, 2-18:1) [endoplasmic reticulum membrane] SLIME rxn
   phosphatidate (1-16:1, 2-18:1) [erm] -> 0.672924 phosphatidate backbone [erm] + 0.254413 C16:1 chain [cytosol] + 0.282467 C18:1 chain [cytosol]
   Note: pseudo-reaction part of the SLIMEr formalism (PR #112); units in mg/gDWh

121. phosphatidate (1-18:0, 2-16:1) [endoplasmic reticulum membrane] SLIME rxn
   phosphatidate (1-18:0, 2-16:1) [erm] -> 0.67494 phosphatidate backbone [erm] + 0.254413 C16:1 chain [cytosol] + 0.284483 C18:0 chain [cytosol]
   Note: pseudo-reaction part of the SLIMEr formalism (PR #112); units in mg/gDWh

122. phosphatidate (1-18:0, 2-18:1) [endoplasmic reticulum membrane] SLIME rxn
   phosphatidate (1-18:0, 2-18:1) [erm] -> 0.702993 phosphatidate backbone [erm] + 0.284483 C18:0 chain [cytosol] + 0.282467 C18:1 chain [cytosol]
   Note: pseudo-reaction part of the SLIMEr formalism (PR #112); units in mg/gDWh

123. phosphatidate (1-18:1, 2-16:1) [endoplasmic reticulum membrane] SLIME rxn
   phosphatidate (1-18:1, 2-16:1) [erm] -> 0.672924 phosphatidate backbone [erm] + 0.254413 C16:1 chain [cytosol] + 0.282467 C18:1 chain [cytosol]
   Note: pseudo-reaction part of the SLIMEr formalism (PR #112); units in mg/gDWh

124. phosphatidate (1-18:1, 2-18:1) [endoplasmic reticulum membrane] SLIME rxn
   phosphatidate (1-18:1, 2-18:1) [erm] -> 0.700978 phosphatidate backbone [erm] + 0.564934 C18:1 chain [cytosol]
   Note: pseudo-reaction part of the SLIMEr formalism (PR #112); units in mg/gDWh

125. diglyceride (1-16:0, 2-16:1) [endoplasmic reticulum membrane] SLIME rxn
   diglyceride (1-16:0, 2-16:1) [erm] -> 0.568922 diglyceride backbone [erm] + 0.256429 C16:0 chain [cytosol] + 0.254413 C16:1 chain [cytosol]
   Note: pseudo-reaction part of the SLIMEr formalism (PR #112); units in mg/gDWh

126. diglyceride (1-16:0, 2-18:1) [endoplasmic reticulum membrane] SLIME rxn
   diglyceride (1-16:0, 2-18:1) [erm] -> 0.59496 diglyceride backbone [erm] + 0.256429 C16:0 chain [cytosol] + 0.282467 C18:1 chain [cytosol]
   Note: pseudo-reaction part of the SLIMEr formalism (PR #112); units in mg/gDWh

127. diglyceride (1-16:1, 2-16:1) [endoplasmic reticulum membrane] SLIME rxn
   diglyceride (1-16:1, 2-16:1) [erm] -> 0.56489 diglyceride backbone [erm] + 0.508826 C16:1 chain [cytosol]
   Note: pseudo-reaction part of the SLIMEr formalism (PR #112); units in mg/gDWh

128. diglyceride (1-16:1, 2-18:1) [endoplasmic reticulum membrane] SLIME rxn
   diglyceride (1-16:1, 2-18:1) [erm] -> 0.592944 diglyceride backbone [erm] + 0.254413 C16:1 chain [cytosol] + 0.282467 C18:1 chain [cytosol]
   Note: pseudo-reaction part of the SLIMEr formalism (PR #112); units in mg/gDWh

129. diglyceride (1-18:0, 2-16:1) [endoplasmic reticulum membrane] SLIME rxn
   diglyceride (1-18:0, 2-16:1) [erm] -> 0.59496 diglyceride backbone [erm] + 0.254413 C16:1 chain [cytosol] + 0.284483 C18:0 chain [cytosol]
   Note: pseudo-reaction part of the SLIMEr formalism (PR #112); units in mg/gDWh

130. diglyceride (1-18:0, 2-18:1) [endoplasmic reticulum membrane] SLIME rxn
   diglyceride (1-18:0, 2-18:1) [erm] -> 0.623014 diglyceride backbone [erm] + 0.284483 C18:0 chain [cytosol] + 0.282467 C18:1 chain [cytosol]
   Note: pseudo-reaction part of the SLIMEr formalism (PR #112); units in mg/gDWh

131. diglyceride (1-18:1, 2-16:1) [endoplasmic reticulum membrane] SLIME rxn
   diglyceride (1-18:1, 2-16:1) [erm] -> 0.592944 diglyceride backbone [erm] + 0.254413 C16:1 chain [cytosol] + 0.282467 C18:1 chain [cytosol]
   Note: pseudo-reaction part of the SLIMEr formalism (PR #112); units in mg/gDWh

132. diglyceride (1-18:1, 2-18:1) [endoplasmic reticulum membrane] SLIME rxn
   diglyceride (1-18:1, 2-18:1) [erm] -> 0.620998 diglyceride backbone [erm] + 0.564934 C18:1 chain [cytosol]
   Note: pseudo-reaction part of the SLIMEr formalism (PR #112); units in mg/gDWh

133. sn-2-acyl-1-lysophosphatidylinositol (16:1) [endoplasmic reticulum membrane] SLIME rxn
   sn-2-acyl-1-lysophosphatidylinositol (16:1) [erm] -> 0.564567 sn-2-acyl-1-lysophosphatidylinositol backbone [erm] + 0.254413 C16:1 chain [cytosol]
   Note: pseudo-reaction part of the SLIMEr formalism (PR #112); units in mg/gDWh

134. sn-2-acyl-1-lysophosphatidylinositol (18:1) [endoplasmic reticulum membrane] SLIME rxn
   sn-2-acyl-1-lysophosphatidylinositol (18:1) [erm] -> 0.592621 sn-2-acyl-1-lysophosphatidylinositol backbone [erm] + 0.282467 C18:1 chain [cytosol]
   Note: pseudo-reaction part of the SLIMEr formalism (PR #112); units in mg/gDWh

135. phosphatidylglycerol (1-16:0, 2-16:1) [mitochondrial membrane] SLIME rxn
   phosphatidylglycerol (1-16:0, 2-16:1) [mitochondrial membrane] -> 0.720965 phosphatidylglycerol backbone [mitochondrial membrane] + 0.256429 C16:0 chain [cytosol] + 0.254413 C16:1 chain [cytosol]
   Note: pseudo-reaction part of the SLIMEr formalism (PR #112); units in mg/gDWh

136. phosphatidylglycerol (1-16:1, 2-16:1) [mitochondrial membrane] SLIME rxn
   phosphatidylglycerol (1-16:1, 2-16:1) [mitochondrial membrane] -> 0.71895 phosphatidylglycerol backbone [mitochondrial membrane] + 0.508826 C16:1 chain [cytosol]
   Note: pseudo-reaction part of the SLIMEr formalism (PR #112); units in mg/gDWh

137. phosphatidylglycerol (1-18:0, 2-16:1) [mitochondrial membrane] SLIME rxn
   phosphatidylglycerol (1-18:0, 2-16:1) [mitochondrial membrane] -> 0.749019 phosphatidylglycerol backbone [mitochondrial membrane] + 0.254413 C16:1 chain [cytosol] + 0.284483 C18:0 chain [cytosol]
   Note: pseudo-reaction part of the SLIMEr formalism (PR #112); units in mg/gDWh

138. phosphatidylglycerol (1-18:1, 2-16:1) [mitochondrial membrane] SLIME rxn
   phosphatidylglycerol (1-18:1, 2-16:1) [mitochondrial membrane] -> 0.747003 phosphatidylglycerol backbone [mitochondrial membrane] + 0.254413 C16:1 chain [cytosol] + 0.282467 C18:1 chain [cytosol]
   Note: pseudo-reaction part of the SLIMEr formalism (PR #112); units in mg/gDWh

139. phosphatidylglycerol (1-16:0, 2-18:1) [mitochondrial membrane] SLIME rxn
   phosphatidylglycerol (1-16:0, 2-18:1) [mitochondrial membrane] -> 0.749019 phosphatidylglycerol backbone [mitochondrial membrane] + 0.256429 C16:0 chain [cytosol] + 0.282467 C18:1 chain [cytosol]
   Note: pseudo-reaction part of the SLIMEr formalism (PR #112); units in mg/gDWh

140. phosphatidylglycerol (1-16:1, 2-18:1) [mitochondrial membrane] SLIME rxn
   phosphatidylglycerol (1-16:1, 2-18:1) [mitochondrial membrane] -> 0.747003 phosphatidylglycerol backbone [mitochondrial membrane] + 0.254413 C16:1 chain [cytosol] + 0.282467 C18:1 chain [cytosol]
   Note: pseudo-reaction part of the SLIMEr formalism (PR #112); units in mg/gDWh

141. cardiolipin (1-16:0, 2-16:1, 3-16:0, 4-16:1) [mitochondrial membrane] SLIME rxn
   cardiolipin (1-16:0, 2-16:1, 3-16:0, 4-16:1) [mitochondrial membrane] -> 1.35185 cardiolipin backbone [mitochondrial membrane] + 0.512858 C16:0 chain [cytosol] + 0.508826 C16:1 chain [cytosol]
   Note: pseudo-reaction part of the SLIMEr formalism (PR #112); units in mg/gDWh

142. cardiolipin (1-16:0, 2-16:1, 3-16:1, 4-16:1) [mitochondrial membrane] SLIME rxn
   cardiolipin (1-16:0, 2-16:1, 3-16:1, 4-16:1) [mitochondrial membrane] -> 1.34782 cardiolipin backbone [mitochondrial membrane] + 0.256429 C16:0 chain [cytosol] + 0.763239 C16:1 chain [cytosol]
   Note: pseudo-reaction part of the SLIMEr formalism (PR #112); units in mg/gDWh

143. cardiolipin (1-16:0, 2-16:1, 3-18:0, 4-16:1) [mitochondrial membrane] SLIME rxn
   cardiolipin (1-16:0, 2-16:1, 3-18:0, 4-16:1) [mitochondrial membrane] -> 1.37991 cardiolipin backbone [mitochondrial membrane] + 0.256429 C16:0 chain [cytosol] + 0.508826 C16:1 chain [cytosol] + 0.284483 C18:0 chain [cytosol]
   Note: pseudo-reaction part of the SLIMEr formalism (PR #112); units in mg/gDWh

144. cardiolipin (1-16:0, 2-16:1, 3-18:1, 4-16:1) [mitochondrial membrane] SLIME rxn
   cardiolipin (1-16:0, 2-16:1, 3-18:1, 4-16:1) [mitochondrial membrane] -> 1.37587 cardiolipin backbone [mitochondrial membrane] + 0.256429 C16:0 chain [cytosol] + 0.508826 C16:1 chain [cytosol] + 0.282467 C18:1 chain [cytosol]
   Note: pseudo-reaction part of the SLIMEr formalism (PR #112); units in mg/gDWh

145. cardiolipin (1-16:0, 2-16:1, 3-16:0, 4-18:1) [mitochondrial membrane] SLIME rxn
   cardiolipin (1-16:0, 2-16:1, 3-16:0, 4-18:1) [mitochondrial membrane] -> 1.37991 cardiolipin backbone [mitochondrial membrane] + 0.512858 C16:0 chain [cytosol] + 0.254413 C16:1 chain [cytosol] + 0.282467 C18:1 chain [cytosol]
   Note: pseudo-reaction part of the SLIMEr formalism (PR #112); units in mg/gDWh

146. cardiolipin (1-16:0, 2-16:1, 3-16:1, 4-18:1) [mitochondrial membrane] SLIME rxn
   cardiolipin (1-16:0, 2-16:1, 3-16:1, 4-18:1) [mitochondrial membrane] -> 1.37587 cardiolipin backbone [mitochondrial membrane] + 0.256429 C16:0 chain [cytosol] + 0.508826 C16:1 chain [cytosol] + 0.282467 C18:1 chain [cytosol]
   Note: pseudo-reaction part of the SLIMEr formalism (PR #112); units in mg/gDWh

147. cardiolipin (1-16:1, 2-16:1, 3-16:0, 4-16:1) [mitochondrial membrane] SLIME rxn
   cardiolipin (1-16:1, 2-16:1, 3-16:0, 4-16:1) [mitochondrial membrane] -> 1.34984 cardiolipin backbone [mitochondrial membrane] + 0.256429 C16:0 chain [cytosol] + 0.763239 C16:1 chain [cytosol]
   Note: pseudo-reaction part of the SLIMEr formalism (PR #112); units in mg/gDWh

148. cardiolipin (1-16:1, 2-16:1, 3-16:1, 4-16:1) [mitochondrial membrane] SLIME rxn
   cardiolipin (1-16:1, 2-16:1, 3-16:1, 4-16:1) [mitochondrial membrane] -> 1.3458 cardiolipin backbone [mitochondrial membrane] + 1.01765 C16:1 chain [cytosol]
   Note: pseudo-reaction part of the SLIMEr formalism (PR #112); units in mg/gDWh

149. cardiolipin (1-16:1, 2-16:1, 3-18:0, 4-16:1) [mitochondrial membrane] SLIME rxn
   cardiolipin (1-16:1, 2-16:1, 3-18:0, 4-16:1) [mitochondrial membrane] -> 1.37789 cardiolipin backbone [mitochondrial membrane] + 0.763239 C16:1 chain [cytosol] + 0.284483 C18:0 chain [cytosol]
   Note: pseudo-reaction part of the SLIMEr formalism (PR #112); units in mg/gDWh

150. cardiolipin (1-16:1, 2-16:1, 3-18:1, 4-16:1) [mitochondrial membrane] SLIME rxn
   cardiolipin (1-16:1, 2-16:1, 3-18:1, 4-16:1) [mitochondrial membrane] -> 1.37386 cardiolipin backbone [mitochondrial membrane] + 0.763239 C16:1 chain [cytosol] + 0.282467 C18:1 chain [cytosol]
   Note: pseudo-reaction part of the SLIMEr formalism (PR #112); units in mg/gDWh

151. cardiolipin (1-16:1, 2-16:1, 3-16:0, 4-18:1) [mitochondrial membrane] SLIME rxn
   cardiolipin (1-16:1, 2-16:1, 3-16:0, 4-18:1) [mitochondrial membrane] -> 1.37789 cardiolipin backbone [mitochondrial membrane] + 0.256429 C16:0 chain [cytosol] + 0.508826 C16:1 chain [cytosol] + 0.282467 C18:1 chain [cytosol]
   Note: pseudo-reaction part of the SLIMEr formalism (PR #112); units in mg/gDWh

152. cardiolipin (1-16:1, 2-16:1, 3-16:1, 4-18:1) [mitochondrial membrane] SLIME rxn
   cardiolipin (1-16:1, 2-16:1, 3-16:1, 4-18:1) [mitochondrial membrane] -> 1.37386 cardiolipin backbone [mitochondrial membrane] + 0.763239 C16:1 chain [cytosol] + 0.282467 C18:1 chain [cytosol]
   Note: pseudo-reaction part of the SLIMEr formalism (PR #112); units in mg/gDWh

153. cardiolipin (1-18:0, 2-16:1, 3-16:0, 4-16:1) [mitochondrial membrane] SLIME rxn
   cardiolipin (1-18:0, 2-16:1, 3-16:0, 4-16:1) [mitochondrial membrane] -> 1.37991 cardiolipin backbone [mitochondrial membrane] + 0.256429 C16:0 chain [cytosol] + 0.508826 C16:1 chain [cytosol] + 0.284483 C18:0 chain [cytosol]
   Note: pseudo-reaction part of the SLIMEr formalism (PR #112); units in mg/gDWh

154. cardiolipin (1-18:0, 2-16:1, 3-16:1, 4-16:1) [mitochondrial membrane] SLIME rxn
   cardiolipin (1-18:0, 2-16:1, 3-16:1, 4-16:1) [mitochondrial membrane] -> 1.37587 cardiolipin backbone [mitochondrial membrane] + 0.763239 C16:1 chain [cytosol] + 0.284483 C18:0 chain [cytosol]
   Note: pseudo-reaction part of the SLIMEr formalism (PR #112); units in mg/gDWh

155. cardiolipin (1-18:0, 2-16:1, 3-18:0, 4-16:1) [mitochondrial membrane] SLIME rxn
   cardiolipin (1-18:0, 2-16:1, 3-18:0, 4-16:1) [mitochondrial membrane] -> 1.40796 cardiolipin backbone [mitochondrial membrane] + 0.508826 C16:1 chain [cytosol] + 0.568965 C18:0 chain [cytosol]
   Note: pseudo-reaction part of the SLIMEr formalism (PR #112); units in mg/gDWh

156. cardiolipin (1-18:0, 2-16:1, 3-18:1, 4-16:1) [mitochondrial membrane] SLIME rxn
   cardiolipin (1-18:0, 2-16:1, 3-18:1, 4-16:1) [mitochondrial membrane] -> 1.40393 cardiolipin backbone [mitochondrial membrane] + 0.508826 C16:1 chain [cytosol] + 0.284483 C18:0 chain [cytosol] + 0.282467 C18:1 chain [cytosol]
   Note: pseudo-reaction part of the SLIMEr formalism (PR #112); units in mg/gDWh

157. cardiolipin (1-18:0, 2-16:1, 3-16:0, 4-18:1) [mitochondrial membrane] SLIME rxn
   cardiolipin (1-18:0, 2-16:1, 3-16:0, 4-18:1) [mitochondrial membrane] -> 1.40796 cardiolipin backbone [mitochondrial membrane] + 0.256429 C16:0 chain [cytosol] + 0.254413 C16:1 chain [cytosol] + 0.284483 C18:0 chain [cytosol] + 0.282467 C18:1 chain [cytosol]
   Note: pseudo-reaction part of the SLIMEr formalism (PR #112); units in mg/gDWh

158. cardiolipin (1-18:0, 2-16:1, 3-16:1, 4-18:1) [mitochondrial membrane] SLIME rxn
   cardiolipin (1-18:0, 2-16:1, 3-16:1, 4-18:1) [mitochondrial membrane] -> 1.40393 cardiolipin backbone [mitochondrial membrane] + 0.508826 C16:1 chain [cytosol] + 0.284483 C18:0 chain [cytosol] + 0.282467 C18:1 chain [cytosol]
   Note: pseudo-reaction part of the SLIMEr formalism (PR #112); units in mg/gDWh

159. cardiolipin (1-18:1, 2-16:1, 3-16:0, 4-16:1) [mitochondrial membrane] SLIME rxn
   cardiolipin (1-18:1, 2-16:1, 3-16:0, 4-16:1) [mitochondrial membrane] -> 1.37789 cardiolipin backbone [mitochondrial membrane] + 0.256429 C16:0 chain [cytosol] + 0.508826 C16:1 chain [cytosol] + 0.282467 C18:1 chain [cytosol]
   Note: pseudo-reaction part of the SLIMEr formalism (PR #112); units in mg/gDWh

160. cardiolipin (1-18:1, 2-16:1, 3-16:1, 4-16:1) [mitochondrial membrane] SLIME rxn
   cardiolipin (1-18:1, 2-16:1, 3-16:1, 4-16:1) [mitochondrial membrane] -> 1.37386 cardiolipin backbone [mitochondrial membrane] + 0.763239 C16:1 chain [cytosol] + 0.282467 C18:1 chain [cytosol]
   Note: pseudo-reaction part of the SLIMEr formalism (PR #112); units in mg/gDWh

161. cardiolipin (1-18:1, 2-16:1, 3-18:0, 4-16:1) [mitochondrial membrane] SLIME rxn
   cardiolipin (1-18:1, 2-16:1, 3-18:0, 4-16:1) [mitochondrial membrane] -> 1.40594 cardiolipin backbone [mitochondrial membrane] + 0.508826 C16:1 chain [cytosol] + 0.284483 C18:0 chain [cytosol] + 0.282467 C18:1 chain [cytosol]
   Note: pseudo-reaction part of the SLIMEr formalism (PR #112); units in mg/gDWh

162. cardiolipin (1-18:1, 2-16:1, 3-18:1, 4-16:1) [mitochondrial membrane] SLIME rxn
   cardiolipin (1-18:1, 2-16:1, 3-18:1, 4-16:1) [mitochondrial membrane] -> 1.40191 cardiolipin backbone [mitochondrial membrane] + 0.508826 C16:1 chain [cytosol] + 0.564934 C18:1 chain [cytosol]
   Note: pseudo-reaction part of the SLIMEr formalism (PR #112); units in mg/gDWh

163. cardiolipin (1-18:1, 2-16:1, 3-16:0, 4-18:1) [mitochondrial membrane] SLIME rxn
   cardiolipin (1-18:1, 2-16:1, 3-16:0, 4-18:1) [mitochondrial membrane] -> 1.40594 cardiolipin backbone [mitochondrial membrane] + 0.256429 C16:0 chain [cytosol] + 0.254413 C16:1 chain [cytosol] + 0.564934 C18:1 chain [cytosol]
   Note: pseudo-reaction part of the SLIMEr formalism (PR #112); units in mg/gDWh

164. cardiolipin (1-18:1, 2-16:1, 3-16:1, 4-18:1) [mitochondrial membrane] SLIME rxn
   cardiolipin (1-18:1, 2-16:1, 3-16:1, 4-18:1) [mitochondrial membrane] -> 1.40191 cardiolipin backbone [mitochondrial membrane] + 0.508826 C16:1 chain [cytosol] + 0.564934 C18:1 chain [cytosol]
   Note: pseudo-reaction part of the SLIMEr formalism (PR #112); units in mg/gDWh

165. cardiolipin (1-16:0, 2-18:1, 3-16:0, 4-16:1) [mitochondrial membrane] SLIME rxn
   cardiolipin (1-16:0, 2-18:1, 3-16:0, 4-16:1) [mitochondrial membrane] -> 1.37991 cardiolipin backbone [mitochondrial membrane] + 0.512858 C16:0 chain [cytosol] + 0.254413 C16:1 chain [cytosol] + 0.282467 C18:1 chain [cytosol]
   Note: pseudo-reaction part of the SLIMEr formalism (PR #112); units in mg/gDWh

166. cardiolipin (1-16:0, 2-18:1, 3-16:1, 4-16:1) [mitochondrial membrane] SLIME rxn
   cardiolipin (1-16:0, 2-18:1, 3-16:1, 4-16:1) [mitochondrial membrane] -> 1.37587 cardiolipin backbone [mitochondrial membrane] + 0.256429 C16:0 chain [cytosol] + 0.508826 C16:1 chain [cytosol] + 0.282467 C18:1 chain [cytosol]
   Note: pseudo-reaction part of the SLIMEr formalism (PR #112); units in mg/gDWh

167. cardiolipin (1-16:0, 2-18:1, 3-18:0, 4-16:1) [mitochondrial membrane] SLIME rxn
   cardiolipin (1-16:0, 2-18:1, 3-18:0, 4-16:1) [mitochondrial membrane] -> 1.40796 cardiolipin backbone [mitochondrial membrane] + 0.256429 C16:0 chain [cytosol] + 0.254413 C16:1 chain [cytosol] + 0.284483 C18:0 chain [cytosol] + 0.282467 C18:1 chain [cytosol]
   Note: pseudo-reaction part of the SLIMEr formalism (PR #112); units in mg/gDWh

168. cardiolipin (1-16:0, 2-18:1, 3-18:1, 4-16:1) [mitochondrial membrane] SLIME rxn
   cardiolipin (1-16:0, 2-18:1, 3-18:1, 4-16:1) [mitochondrial membrane] -> 1.40393 cardiolipin backbone [mitochondrial membrane] + 0.256429 C16:0 chain [cytosol] + 0.254413 C16:1 chain [cytosol] + 0.564934 C18:1 chain [cytosol]
   Note: pseudo-reaction part of the SLIMEr formalism (PR #112); units in mg/gDWh

169. cardiolipin (1-16:0, 2-18:1, 3-16:0, 4-18:1) [mitochondrial membrane] SLIME rxn
   cardiolipin (1-16:0, 2-18:1, 3-16:0, 4-18:1) [mitochondrial membrane] -> 1.40796 cardiolipin backbone [mitochondrial membrane] + 0.512858 C16:0 chain [cytosol] + 0.564934 C18:1 chain [cytosol]
   Note: pseudo-reaction part of the SLIMEr formalism (PR #112); units in mg/gDWh

170. cardiolipin (1-16:0, 2-18:1, 3-16:1, 4-18:1) [mitochondrial membrane] SLIME rxn
   cardiolipin (1-16:0, 2-18:1, 3-16:1, 4-18:1) [mitochondrial membrane] -> 1.40393 cardiolipin backbone [mitochondrial membrane] + 0.256429 C16:0 chain [cytosol] + 0.254413 C16:1 chain [cytosol] + 0.564934 C18:1 chain [cytosol]
   Note: pseudo-reaction part of the SLIMEr formalism (PR #112); units in mg/gDWh

171. cardiolipin (1-16:1, 2-18:1, 3-16:0, 4-16:1) [mitochondrial membrane] SLIME rxn
   cardiolipin (1-16:1, 2-18:1, 3-16:0, 4-16:1) [mitochondrial membrane] -> 1.37789 cardiolipin backbone [mitochondrial membrane] + 0.256429 C16:0 chain [cytosol] + 0.508826 C16:1 chain [cytosol] + 0.282467 C18:1 chain [cytosol]
   Note: pseudo-reaction part of the SLIMEr formalism (PR #112); units in mg/gDWh

172. cardiolipin (1-16:1, 2-18:1, 3-16:1, 4-16:1) [mitochondrial membrane] SLIME rxn
   cardiolipin (1-16:1, 2-18:1, 3-16:1, 4-16:1) [mitochondrial membrane] -> 1.37386 cardiolipin backbone [mitochondrial membrane] + 0.763239 C16:1 chain [cytosol] + 0.282467 C18:1 chain [cytosol]
   Note: pseudo-reaction part of the SLIMEr formalism (PR #112); units in mg/gDWh

173. cardiolipin (1-16:1, 2-18:1, 3-18:0, 4-16:1) [mitochondrial membrane] SLIME rxn
   cardiolipin (1-16:1, 2-18:1, 3-18:0, 4-16:1) [mitochondrial membrane] -> 1.40594 cardiolipin backbone [mitochondrial membrane] + 0.508826 C16:1 chain [cytosol] + 0.284483 C18:0 chain [cytosol] + 0.282467 C18:1 chain [cytosol]
   Note: pseudo-reaction part of the SLIMEr formalism (PR #112); units in mg/gDWh

174. cardiolipin (1-16:1, 2-18:1, 3-18:1, 4-16:1) [mitochondrial membrane] SLIME rxn
   cardiolipin (1-16:1, 2-18:1, 3-18:1, 4-16:1) [mitochondrial membrane] -> 1.40191 cardiolipin backbone [mitochondrial membrane] + 0.508826 C16:1 chain [cytosol] + 0.564934 C18:1 chain [cytosol]
   Note: pseudo-reaction part of the SLIMEr formalism (PR #112); units in mg/gDWh

175. cardiolipin (1-16:1, 2-18:1, 3-16:0, 4-18:1) [mitochondrial membrane] SLIME rxn
   cardiolipin (1-16:1, 2-18:1, 3-16:0, 4-18:1) [mitochondrial membrane] -> 1.40594 cardiolipin backbone [mitochondrial membrane] + 0.256429 C16:0 chain [cytosol] + 0.254413 C16:1 chain [cytosol] + 0.564934 C18:1 chain [cytosol]
   Note: pseudo-reaction part of the SLIMEr formalism (PR #112); units in mg/gDWh

176. cardiolipin (1-16:1, 2-18:1, 3-16:1, 4-18:1) [mitochondrial membrane] SLIME rxn
   cardiolipin (1-16:1, 2-18:1, 3-16:1, 4-18:1) [mitochondrial membrane] -> 1.40191 cardiolipin backbone [mitochondrial membrane] + 0.508826 C16:1 chain [cytosol] + 0.564934 C18:1 chain [cytosol]
   Note: pseudo-reaction part of the SLIMEr formalism (PR #112); units in mg/gDWh

177. cardiolipin (1-18:1, 2-18:1, 3-16:0, 4-16:1) [mitochondrial membrane] SLIME rxn
   cardiolipin (1-18:1, 2-18:1, 3-16:0, 4-16:1) [mitochondrial membrane] -> 1.40594 cardiolipin backbone [mitochondrial membrane] + 0.256429 C16:0 chain [cytosol] + 0.254413 C16:1 chain [cytosol] + 0.564934 C18:1 chain [cytosol]
   Note: pseudo-reaction part of the SLIMEr formalism (PR #112); units in mg/gDWh

178. cardiolipin (1-18:1, 2-18:1, 3-16:1, 4-16:1) [mitochondrial membrane] SLIME rxn
   cardiolipin (1-18:1, 2-18:1, 3-16:1, 4-16:1) [mitochondrial membrane] -> 1.40191 cardiolipin backbone [mitochondrial membrane] + 0.508826 C16:1 chain [cytosol] + 0.564934 C18:1 chain [cytosol]
   Note: pseudo-reaction part of the SLIMEr formalism (PR #112); units in mg/gDWh

179. cardiolipin (1-18:1, 2-18:1, 3-18:0, 4-16:1) [mitochondrial membrane] SLIME rxn
   cardiolipin (1-18:1, 2-18:1, 3-18:0, 4-16:1) [mitochondrial membrane] -> 1.434 cardiolipin backbone [mitochondrial membrane] + 0.254413 C16:1 chain [cytosol] + 0.284483 C18:0 chain [cytosol] + 0.564934 C18:1 chain [cytosol]
   Note: pseudo-reaction part of the SLIMEr formalism (PR #112); units in mg/gDWh

180. cardiolipin (1-18:1, 2-18:1, 3-18:1, 4-16:1) [mitochondrial membrane] SLIME rxn
   cardiolipin (1-18:1, 2-18:1, 3-18:1, 4-16:1) [mitochondrial membrane] -> 1.42997 cardiolipin backbone [mitochondrial membrane] + 0.254413 C16:1 chain [cytosol] + 0.8474 C18:1 chain [cytosol]
   Note: pseudo-reaction part of the SLIMEr formalism (PR #112); units in mg/gDWh

181. cardiolipin (1-18:1, 2-18:1, 3-16:0, 4-18:1) [mitochondrial membrane] SLIME rxn
   cardiolipin (1-18:1, 2-18:1, 3-16:0, 4-18:1) [mitochondrial membrane] -> 1.434 cardiolipin backbone [mitochondrial membrane] + 0.256429 C16:0 chain [cytosol] + 0.8474 C18:1 chain [cytosol]
   Note: pseudo-reaction part of the SLIMEr formalism (PR #112); units in mg/gDWh

182. cardiolipin (1-18:1, 2-18:1, 3-16:1, 4-18:1) [mitochondrial membrane] SLIME rxn
   cardiolipin (1-18:1, 2-18:1, 3-16:1, 4-18:1) [mitochondrial membrane] -> 1.42997 cardiolipin backbone [mitochondrial membrane] + 0.254413 C16:1 chain [cytosol] + 0.8474 C18:1 chain [cytosol]
   Note: pseudo-reaction part of the SLIMEr formalism (PR #112); units in mg/gDWh

183. cardiolipin (1-16:0, 2-16:1, 3-18:1, 4-18:1) [mitochondrial membrane] SLIME rxn
   cardiolipin (1-16:0, 2-16:1, 3-18:1, 4-18:1) [mitochondrial membrane] -> 1.40393 cardiolipin backbone [mitochondrial membrane] + 0.256429 C16:0 chain [cytosol] + 0.254413 C16:1 chain [cytosol] + 0.564934 C18:1 chain [cytosol]
   Note: pseudo-reaction part of the SLIMEr formalism (PR #112); units in mg/gDWh

184. cardiolipin (1-16:1, 2-16:1, 3-18:1, 4-18:1) [mitochondrial membrane] SLIME rxn
   cardiolipin (1-16:1, 2-16:1, 3-18:1, 4-18:1) [mitochondrial membrane] -> 1.40191 cardiolipin backbone [mitochondrial membrane] + 0.508826 C16:1 chain [cytosol] + 0.564934 C18:1 chain [cytosol]
   Note: pseudo-reaction part of the SLIMEr formalism (PR #112); units in mg/gDWh

185. cardiolipin (1-18:0, 2-16:1, 3-18:1, 4-18:1) [mitochondrial membrane] SLIME rxn
   cardiolipin (1-18:0, 2-16:1, 3-18:1, 4-18:1) [mitochondrial membrane] -> 1.43198 cardiolipin backbone [mitochondrial membrane] + 0.254413 C16:1 chain [cytosol] + 0.284483 C18:0 chain [cytosol] + 0.564934 C18:1 chain [cytosol]
   Note: pseudo-reaction part of the SLIMEr formalism (PR #112); units in mg/gDWh

186. cardiolipin (1-18:1, 2-16:1, 3-18:1, 4-18:1) [mitochondrial membrane] SLIME rxn
   cardiolipin (1-18:1, 2-16:1, 3-18:1, 4-18:1) [mitochondrial membrane] -> 1.42997 cardiolipin backbone [mitochondrial membrane] + 0.254413 C16:1 chain [cytosol] + 0.8474 C18:1 chain [cytosol]
   Note: pseudo-reaction part of the SLIMEr formalism (PR #112); units in mg/gDWh

187. cardiolipin (1-16:0, 2-18:1, 3-18:1, 4-18:1) [mitochondrial membrane] SLIME rxn
   cardiolipin (1-16:0, 2-18:1, 3-18:1, 4-18:1) [mitochondrial membrane] -> 1.43198 cardiolipin backbone [mitochondrial membrane] + 0.256429 C16:0 chain [cytosol] + 0.8474 C18:1 chain [cytosol]
   Note: pseudo-reaction part of the SLIMEr formalism (PR #112); units in mg/gDWh

188. cardiolipin (1-16:1, 2-18:1, 3-18:1, 4-18:1) [mitochondrial membrane] SLIME rxn
   cardiolipin (1-16:1, 2-18:1, 3-18:1, 4-18:1) [mitochondrial membrane] -> 1.42997 cardiolipin backbone [mitochondrial membrane] + 0.254413 C16:1 chain [cytosol] + 0.8474 C18:1 chain [cytosol]
   Note: pseudo-reaction part of the SLIMEr formalism (PR #112); units in mg/gDWh

Subsystem: SLIME reaction